# Cardiolipin Biosynthesis CL(a-13:0/i-22:0/i-17:0/i-19:0) (SMP0048688, PW049595)

Organism: Homo sapiens
Category: Disease

## Summary
Cardiolipin (CL) is an important component of the inner mitochondrial membrane where it constitutes about 20% of the total lipid composition. It is essential for the optimal function of numerous enzymes that are involved in mitochondrial energy metabolism. (Wikipedia) Cardiolipin biosynthesis occurs mainly in the mitochondria, but there also exists an alternative synthesis route for CDP-diacylglycerol that takes place in the endoplasmic reticulum. This second route may supplement this pathway. All membrane-localized enzymes are coloured dark green in the image. First, dihydroxyacetone phosphate (or glycerone phosphate) from glycolysis is used by the cytosolic enzyme glycerol-3-phosphate dehydrogenase [NAD(+)] to synthesize sn-glycerol 3-phosphate. Second, the mitochondrial outer membrane enzyme glycerol-3-phosphate acyltransferase esterifies an acyl-group to the sn-1 position of sn-glycerol 3-phosphate to form 1-acyl-sn-glycerol 3-phosphate (lysophosphatidic acid or LPA). Third, the enzyme 1-acyl-sn-glycerol-3-phosphate acyltransferase converts LPA into phosphatidic acid (PA or 1,2-diacyl-sn-glycerol 3-phosphate) by esterifying an acyl-group to the sn-2 position of the glycerol backbone. PA is then transferred to the inner mitochondrial membrane to continue cardiolipin synthesis. Fourth, magnesium-dependent phosphatidate cytidylyltransferase catalyzes the conversion of PA into CDP-diacylglycerol. Fifth, CDP-diacylglycerol--glycerol-3-phosphate 3-phosphatidyltransferase synthesizes phosphatidylglycerophosphate (PGP). Sixth, phosphatidylglycerophosphatase and protein-tyrosine phosphatase dephosphorylates PGP to form phosphatidylglycerol (PG). Last, cardiolipin synthase catalyzes the synthesis of cardiolipin by transferring a phosphatidyl group from a second CDP-diacylglycerol to PG. It requires a divalent metal cation cofactor. Newly synthesized cardiolipins undergo remodeling, a process carried out by the enzyme tafazzin. A mutated tafazzin gene disrupts this post-synthetic remodeling and causes Barth syndrome (BTHS), an X-linked human disease (PMID: 16973164). BTHS patients seem to lack acyl specificity and consequently, many potential cardiolipin species can exist (PMID: 16226238).

## Proteins
Phosphatidate cytidylyltransferase 2 (CDS2, O95674); Cardiolipin synthase (CRLS1, Q9UJA2); CDP-diacylglycerol--glycerol-3-phosphate 3-phosphatidyltransferase, mitochondrial (PGS1, Q32NB8); Glycerol-3-phosphate acyltransferase 1, mitochondrial (GPAM, Q9HCL2); Glycerol-3-phosphate dehydrogenase [NAD(+)], cytoplasmic (GPD1, P21695); Phosphatidylglycerophosphatase and protein-tyrosine phosphatase 1 (PTPMT1, Q8WUK0); 1-acyl-sn-glycerol-3-phosphate acyltransferase epsilon (AGPAT5, Q9NUQ2)

## Metabolites
Anteisotridecanoyl-CoA; CDP-DG(a-13:0/i-22:0); CDP-DG(i-17:0/i-19:0); CL(a-13:0/i-22:0/i-17:0/i-19:0); Coenzyme A; Cytidine monophosphate; Cytidine triphosphate; Dihydroxyacetone phosphate; Glycerol 3-phosphate; Hydrogen Ion; Isodocosanoyl-CoA; LPA(a-13:0/0:0); NAD; NADH; PA(a-13:0/i-22:0); PG(a-13:0/i-22:0); PGP(a-13:0/i-22:0); Phosphate; Pyrophosphate; Water

## Reactions and transport
1. NADH + Dihydroxyacetone phosphate + Hydrogen Ion => NAD + Glycerol 3-phosphate; enzyme: Glycerol-3-phosphate dehydrogenase [NAD(+)], cytoplasmic (GPD1)
2. Anteisotridecanoyl-CoA + Glycerol 3-phosphate => Coenzyme A + LPA(a-13:0/0:0); enzyme: Glycerol-3-phosphate acyltransferase 1, mitochondrial (GPAM)
3. LPA(a-13:0/0:0) + Isodocosanoyl-CoA => Coenzyme A + PA(a-13:0/i-22:0); enzyme: 1-acyl-sn-glycerol-3-phosphate acyltransferase epsilon (AGPAT5)
4. Cytidine triphosphate + PA(a-13:0/i-22:0) => CDP-DG(a-13:0/i-22:0) + Pyrophosphate; enzyme: Phosphatidate cytidylyltransferase 2 (CDS2); EC 2.7.7.41
5. CDP-DG(a-13:0/i-22:0) + Glycerol 3-phosphate => PGP(a-13:0/i-22:0) + Cytidine monophosphate; enzyme: CDP-diacylglycerol--glycerol-3-phosphate 3-phosphatidyltransferase, mitochondrial (PGS1); EC 2.7.8.5
6. PGP(a-13:0/i-22:0) + Water => PG(a-13:0/i-22:0) + Phosphate; enzyme: Phosphatidylglycerophosphatase and protein-tyrosine phosphatase 1 (PTPMT1)
7. PG(a-13:0/i-22:0) + CDP-DG(i-17:0/i-19:0) => Cytidine monophosphate + CL(a-13:0/i-22:0/i-17:0/i-19:0); enzyme: Cardiolipin synthase (CRLS1)

## Linked pathways
Glycolysis via Dihydroxyacetone phosphate

## References
PMID 16678169, PMID 21173190, PMID 22409430, PMID 18238778, PMID 16460752, PMID 24549054, PMID 7772607, PMID 14702039, PMID 17974005